One subsystem of 2015_07_22_model (marichards/methanococcus), a genome-scale metabolic model of an organism or community that the file does not name: 8 reactions and 5 genes.

reaction | equation | compartment | EC | gene rule | PMID
P1,P4-Bis(5'-nucleosyl)-tetraphosphate nucleotidohydrolase | H2O + UppppU -> UMP + UTP | cytosol | 3.6.1.17 | mmp0331 | -
UTP:ammonia ligase(ADP-forming) | ATP + NH3 + UTP <-> 2 H + Phosphate + ADP + CTP | cytosol | 6.3.4.2 | mmp0893 | -
UTP:ammonia ligase(ADP-forming) | H2O + ATP + L-Glutamine + UTP -> 2 H + Phosphate + ADP + CTP + L-Glutamate | cytosol | 6.3.4.2 | mmp0893 | -
ATP:CMP phosphotransferase | ATP + dCMP <-> ADP + dCDP | cytosol | 2.7.4.14 | mmp0626 | -
ATP:dTMP phosphotransferase | ATP + dTMP <-> ADP + dTDP | cytosol | 2.7.4.12, 2.7.4.9 | mmp1034 | -
ATP:CMP phosphotransferase | ATP + CMP <-> ADP + CDP | cytosol | 2.7.4.14 | mmp0626 | -
5-Methylcytosine aminohydrolase | H + H2O + 5-Methylcytosine -> NH3 + Thymine | cytosol | 3.5.4.1 | mmp0869 | -
ITP:cytidine 5'-phosphotransferase | ITP + Cytidine <-> CMP + IDP | cytosol | 2.7.1.48 | mmp0626 | -

Genes: mmp0331, mmp0626, mmp0893, mmp1034, mmp0869

Subsystem: Pyrimidine Conversions